Beta-alanine metabolism in Campylobacter coli LMG 9854
Subsystem of AGORA2 Campylobacter coli LMG 9854, a genome-scale metabolic model of Campylobacter coli LMG 9854, version 2.01. It holds 7 reactions and 9 genes.

1. 2,2-iminodipropanoate:NAD+ oxidoreductase (L-alanine-forming) (22IDPOR)
   Alanopine + H2O + NAD+ <-> L-alanine + H+ + NADH + Pyruvate  (cytosol)
   Genes: WP_002800057.1

2. 2,3-diaminopropanoate ammonia-lyase (23DAPAL)
   2,3-diaminopropionate + H2O <-> 2 Ammonium + Pyruvate  (cytosol)
   Genes: WP_002780366.1

3. Aminobutyraldehyde Dehydrogenase (ABUTD), EC 1.2.1.-, 1.2.1.19, 1.2.1.3
   4-Aminobutanal + H2O + NAD+ -> 4-Aminobutanoate + 2 H+ + NADH  (cytosol)
   Genes: aldA [WP_002779469.1] or (WP_002804984.1 or CCO75_RS02875) or CCO75_RS02550
   Rhea 19108; KEGG R02549; MetaNetX MNXR95191

4. 4-Aminobutyraldehyde:nad[c]+ oxidoreductase (ABUTR), EC 1.2.1.3
   4-Aminobutanal + H2O + NADP+ <-> 4-Aminobutanoate + 2 H+ + NADPH  (cytosol)
   Genes: aldA [WP_002779469.1]
   MetaNetX MNXR14923

5. Aspartate 1-Decarboxylase (ASP1DC), EC 4.1.1.11, 4.1.1.15
   L-aspartate + H+ -> beta-alanine + CO2  (cytosol)
   Genes: 887302.3.45.peg
   Rhea 19500; KEGG R00489; MetaNetX MNXR96077

6. beta-Alanyl-CoA cmmonia-lyase (BACOAAL)
   beta-Alanyl-CoA <-> H+ + Ammonium + acryloyl-CoA(4-)  (cytosol)
   Genes: CCO75_RS06365 or argH [WP_002779615.1]

7. Beta-Aminopropion Aldehyde:NAD+ Oxidoreductase (BAMPPALDOX)
   beta-Aminopropion aldehyde + H2O + NAD+ -> beta-alanine + 2 H+ + NADH  (cytosol)
   Genes: aldA [WP_002779469.1] or CCO75_RS02550
   MetaNetX MNXR95891